Transport in an organism or community that the file does not name (part 74 of 102)
Subsystem of modelKMX_Amylase (edkerk/pcSecYeastSpecies), a genome-scale metabolic model of an organism or community that the file does not name. It holds 21476 reactions and 269 genes.
The model file names no subsystems; reactions are grouped by the subsystem or pathway that their identifiers have in BiGG, VMH, KEGG or MetaCyc, so a group may be only a fragment of its pathway.

- dolichyl D-mannosyl phosphate [endoplasmic reticulum] + KLMA_60272 [endoplasmic reticulum] => dolichyl phosphate[endoplasmic reticulum] + KLMA_60272_OG_M1 [endoplasmic reticulum]. KLMA_60272_OG_EROG_Pmt2p_Pmt5p_Pmt1p_Pmt6p_Pmt4p_Pmt3p_complex ER O-glycosylation, no gene assigned.
- 2 Glucose(3)Mannose(9)GlucoseNAc(2)-PP-dolichol [endoplasmic reticulum] + KLMA_60272_OG_M1 [endoplasmic reticulum] => 2 dolichyl phosphate[endoplasmic reticulum] + KLMA_60272_OG_M1_G3M9 [endoplasmic reticulum]. KLMA_60272_OG_M1_ERNG_NG_OSTC_complex ER N-glycosylation, no gene assigned.
- KLMA_60272_sp [endoplasmic reticulum] => KLMA 60272 sp [cytoplasm]. KLMA_60272_export sp to cytosol, no gene assigned.
- 8 Ubiquitin for Transfer [cytoplasm] + KLMA_60272_OG_M1_M9_misf_G5 [endoplasmic reticulum] => 8 Ubiquitin [cytoplasm] + KLMA 60272 OG M1 M9 misf G6 [cytoplasm]. KLMA_60272_OG_M1_M9_Survaliancecplx formation of misfoled protein_Yos9p_Hrd1p_Hrd3p, no gene assigned.
- KLMA 60272 OG M1 M9 misf G6 [cytoplasm] => 4 N-acetyl-alpha-D-glucosamine 1-phosphate [cytoplasm] + 15 D-mannose [endoplasmic reticulum] + KLMA 60272 misfolding [cytoplasm]. KLMA 60272 OG M1 M9 ERAD sec Dsk2p Rad23p Png1p Uba1p complex, no gene assigned.
- H2O [cytoplasm] + KLMA 60296 translocate 3 [cytoplasm] => KLMA_60296 [endoplasmic reticulum] + KLMA_60296_sp [endoplasmic reticulum]. KLMA_60296 Signal peptidase, no gene assigned.
- 4 Glucose(3)Mannose(9)GlucoseNAc(2)-PP-dolichol [endoplasmic reticulum] + KLMA_60296 [endoplasmic reticulum] => 4 dolichyl phosphate[endoplasmic reticulum] + KLMA_60296_G3M9 [endoplasmic reticulum]. KLMA_60296_ERNG_NG_OSTC_complex ER N-glycosylation, no gene assigned.
- KLMA_60296_sp [endoplasmic reticulum] => KLMA 60296 sp [cytoplasm]. KLMA_60296_export sp to cytosol, no gene assigned.
- 8 Ubiquitin for Transfer [cytoplasm] + KLMA_60296_M9_misf_G5 [endoplasmic reticulum] => 8 Ubiquitin [cytoplasm] + KLMA 60296 M9 misf G6 [cytoplasm]. KLMA 60296 M9 ERADM sec Sbh1p Sss1p Ssh1p Cdc48p Ubx2p Ufd1p Npl4p complex, no gene assigned.
- KLMA 60296 M9 misf G6 [cytoplasm] => 8 N-acetyl-alpha-D-glucosamine 1-phosphate [cytoplasm] + 28 D-mannose [endoplasmic reticulum] + KLMA 60296 misfolding [cytoplasm]. KLMA 60296 M9 ERAD sec Dsk2p Rad23p Png1p Uba1p complex, no gene assigned.
- 2 H2O [cytoplasm] + 2 GTP [cytoplasm] + KLMA 60296 M8 GNG G4 mature[Golgi] [Golgi] => 2 H+ [cytoplasm] + 2 phosphate [cytoplasm] + 2 GDP [cytoplasm] + KLMA 60296 M8 GNG G4 mature COPI G1 [cytoplasm]. KLMA 60296 M8 GNG G4 mature GLER COPI formation Arf1p Gea1p Gea2p Rer1p Erd2p Cop1p Sec26p Sec27p Sec21p Ret2p Sec28p Ret3p, no gene assigned.
- KLMA 60296 M8 GNG G4 mature COPI G1 [cytoplasm] => KLMA_60296_mature [endoplasmic reticulum]. KLMA 60296 M8 GNG G4 mature GLER COPI uncoating and fission Rer1p Ret2p Cop1p Sec27p Sec21p Bet1p, no gene assigned.
- KLMA_60296_mature [endoplasmic reticulum] => KLMA_60296_folding [endoplasmic reticulum membrane]. KLMA_60296_M8_GNG_G4_mature_GLER3_final demand, no gene assigned.
- 23 ATP [cytoplasm] + 23 H2O [cytoplasm] + KLMA 60372 translocate 3 [cytoplasm] => 23 H+ [cytoplasm] + 23 ADP [cytoplasm] + 23 phosphate [cytoplasm] + KLMA_60372 [endoplasmic reticulum]. KLMA_60372_Post_translation_PSTA_sec_BIP_NEFS_complex, no gene assigned.
- 8 Ubiquitin for Transfer [cytoplasm] + KLMA_60372_misf_G5 [endoplasmic reticulum] => 8 Ubiquitin [cytoplasm] + KLMA 60372 misf G6 [cytoplasm]. KLMA_60372_Survaliancecplx formation of misfoled protein_Yos9p_Hrd1p_Hrd3p, no gene assigned.
- 5 ATP [cytoplasm] + 5 H2O [cytoplasm] + KLMA 60380 translocate 3 [cytoplasm] => 5 H+ [cytoplasm] + 5 ADP [cytoplasm] + 5 phosphate [cytoplasm] + KLMA_60380 [endoplasmic reticulum]. KLMA_60380_Post_translation_PSTA_sec_BIP_NEFS_complex, no gene assigned.
- 8 Ubiquitin for Transfer [cytoplasm] + KLMA_60380_misf_G5 [endoplasmic reticulum] => 8 Ubiquitin [cytoplasm] + KLMA 60380 misf G6 [cytoplasm]. KLMA_60380_Survaliancecplx formation of misfoled protein_Yos9p_Hrd1p_Hrd3p, no gene assigned.
- 2 H2O [cytoplasm] + 2 GTP [cytoplasm] + KLMA 60380 mature[Golgi] [Golgi] => 2 H+ [cytoplasm] + 2 phosphate [cytoplasm] + 2 GDP [cytoplasm] + KLMA 60380 mature COPI G1 [cytoplasm]. KLMA 60380 mature GLER COPI formation Arf1p Gea1p Gea2p Rer1p Erd2p Cop1p Sec26p Sec27p Sec21p Ret2p Sec28p Ret3p, no gene assigned.
- KLMA 60380 mature COPI G1 [cytoplasm] => KLMA_60380_mature [endoplasmic reticulum]. KLMA 60380 mature GLER COPI uncoating and fission Rer1p Ret2p Cop1p Sec27p Sec21p Bet1p, no gene assigned.
- 5 ATP [cytoplasm] + 5 H2O [cytoplasm] + KLMA 60505 translocate 3 [cytoplasm] => 5 H+ [cytoplasm] + 5 ADP [cytoplasm] + 5 phosphate [cytoplasm] + KLMA_60505 [endoplasmic reticulum]. KLMA_60505_Post_translation_PSTA_sec_BIP_NEFS_complex, no gene assigned.
- 8 Ubiquitin for Transfer [cytoplasm] + KLMA_60505_misf_G5 [endoplasmic reticulum] => 8 Ubiquitin [cytoplasm] + KLMA 60505 misf G6 [cytoplasm]. KLMA_60505_Survaliancecplx formation of misfoled protein_Yos9p_Hrd1p_Hrd3p, no gene assigned.
- H2O [cytoplasm] + KLMA 70031 translocate 3 [cytoplasm] => KLMA_70031 [endoplasmic reticulum] + KLMA_70031_sp [endoplasmic reticulum]. KLMA_70031 Signal peptidase, no gene assigned.
- KLMA_70031_sp [endoplasmic reticulum] => KLMA 70031 sp [cytoplasm]. KLMA_70031_export sp to cytosol, no gene assigned.
- 8 Ubiquitin for Transfer [cytoplasm] + KLMA_70031_misf_G5 [endoplasmic reticulum] => 8 Ubiquitin [cytoplasm] + KLMA 70031 misf G6 [cytoplasm]. KLMA_70031_Survaliancecplx formation of misfoled protein_Yos9p_Hrd1p_Hrd3p, no gene assigned.
- KLMA 70031 mature[Golgi] [Golgi] => KLMA_70031_folding[Golgi membrane] [Golgi membrane]. KLMA 70031 mature transportFromGolgiToOthercompartment, no gene assigned.
- H2O [cytoplasm] + KLMA 70049 translocate 3 [cytoplasm] => KLMA_70049 [endoplasmic reticulum] + KLMA_70049_sp [endoplasmic reticulum]. KLMA_70049 Signal peptidase, no gene assigned.
- Glucose(3)Mannose(9)GlucoseNAc(2)-PP-dolichol [endoplasmic reticulum] + KLMA_70049 [endoplasmic reticulum] => dolichyl phosphate[endoplasmic reticulum] + KLMA_70049_G3M9 [endoplasmic reticulum]. KLMA_70049_ERNG_NG_OSTC_complex ER N-glycosylation, no gene assigned.
- KLMA_70049_sp [endoplasmic reticulum] => KLMA 70049 sp [cytoplasm]. KLMA_70049_export sp to cytosol, no gene assigned.
- 8 Ubiquitin for Transfer [cytoplasm] + KLMA_70049_M9_misf_G5 [endoplasmic reticulum] => 8 Ubiquitin [cytoplasm] + KLMA 70049 M9 misf G6 [cytoplasm]. KLMA 70049 M9 ERADM sec Sbh1p Sss1p Ssh1p Cdc48p Ubx2p Ufd1p Npl4p complex, no gene assigned.
- KLMA 70049 M9 misf G6 [cytoplasm] => 2 N-acetyl-alpha-D-glucosamine 1-phosphate [cytoplasm] + 7 D-mannose [endoplasmic reticulum] + KLMA 70049 misfolding [cytoplasm]. KLMA 70049 M9 ERAD sec Dsk2p Rad23p Png1p Uba1p complex, no gene assigned.
- 2 H2O [cytoplasm] + 2 GTP [cytoplasm] + KLMA 70049 M8 GNG G4 mature[Golgi] [Golgi] => 2 H+ [cytoplasm] + 2 phosphate [cytoplasm] + 2 GDP [cytoplasm] + KLMA 70049 M8 GNG G4 mature COPI G1 [cytoplasm]. KLMA 70049 M8 GNG G4 mature GLER COPI formation Arf1p Gea1p Gea2p Rer1p Erd2p Cop1p Sec26p Sec27p Sec21p Ret2p Sec28p Ret3p, no gene assigned.
- KLMA 70049 M8 GNG G4 mature COPI G1 [cytoplasm] => KLMA_70049_mature [endoplasmic reticulum]. KLMA 70049 M8 GNG G4 mature GLER COPI uncoating and fission Rer1p Ret2p Cop1p Sec27p Sec21p Bet1p, no gene assigned.
- KLMA_70049_mature [endoplasmic reticulum] => KLMA_70049_folding [endoplasmic reticulum membrane]. KLMA_70049_M8_GNG_G4_mature_GLER3_final demand, no gene assigned.
- KLMA 70054 peptide [cytoplasm] => KLMA 70054 peptide [vacuole]. Importing KLMA_70054 into v, no gene assigned.
- KLMA 70054 subunit [vacuole] => KLMA 70054 subunit [cytoplasm]. export KLMA_70054 subunit from v, no gene assigned.
- H2O [cytoplasm] + KLMA 70091 translocate 3 [cytoplasm] => KLMA_70091 [endoplasmic reticulum] + KLMA_70091_sp [endoplasmic reticulum]. KLMA_70091 Signal peptidase, no gene assigned.
- KLMA_70091_sp [endoplasmic reticulum] => KLMA 70091 sp [cytoplasm]. KLMA_70091_export sp to cytosol, no gene assigned.
- 8 Ubiquitin for Transfer [cytoplasm] + KLMA_70091_misf_G5 [endoplasmic reticulum] => 8 Ubiquitin [cytoplasm] + KLMA 70091 misf G6 [cytoplasm]. KLMA_70091_ERADM_sec_Sbh1p_Sss1p_Ssh1p_Cdc48p_Ubx2p_Ufd1p_Npl4p_complex, no gene assigned.
- 2 H2O [cytoplasm] + 2 GTP [cytoplasm] + KLMA 70091 mature[Golgi] [Golgi] => 2 H+ [cytoplasm] + 2 phosphate [cytoplasm] + 2 GDP [cytoplasm] + KLMA 70091 mature COPI G1 [cytoplasm]. KLMA 70091 mature GLER COPI formation Arf1p Gea1p Gea2p Rer1p Erd2p Cop1p Sec26p Sec27p Sec21p Ret2p Sec28p Ret3p, no gene assigned.
- KLMA 70091 mature COPI G1 [cytoplasm] => KLMA_70091_mature [endoplasmic reticulum]. KLMA 70091 mature GLER COPI uncoating and fission Rer1p Ret2p Cop1p Sec27p Sec21p Bet1p, no gene assigned.
- KLMA_70091_mature [endoplasmic reticulum] => KLMA_70091_folding [endoplasmic reticulum membrane]. KLMA_70091_mature_GLER3_final demand, no gene assigned.
- 7 ATP [cytoplasm] + 7 H2O [cytoplasm] + KLMA 70106 translocate 3 [cytoplasm] => 7 H+ [cytoplasm] + 7 ADP [cytoplasm] + 7 phosphate [cytoplasm] + KLMA_70106 [endoplasmic reticulum]. KLMA_70106_Post_translation_PSTA_sec_BIP_NEFS_complex, no gene assigned.
- 8 Ubiquitin for Transfer [cytoplasm] + KLMA_70106_misf_G5 [endoplasmic reticulum] => 8 Ubiquitin [cytoplasm] + KLMA 70106 misf G6 [cytoplasm]. KLMA_70106_Survaliancecplx formation of misfoled protein_Yos9p_Hrd1p_Hrd3p, no gene assigned.
- H2O [cytoplasm] + GTP [cytoplasm] + KLMA 70106 mature[Golgi] [Golgi] => H+ [cytoplasm] + phosphate [cytoplasm] + GDP [cytoplasm] + KLMA_70106_folding [cell envelope]. KLMA 70106 mature LDSV Arf1p Sec3p Sec5p Sec6p Sec8p Sec10p Sec15p Exo70p Exo84p Sec4p Chc1p Clc1p, no gene assigned.
- H2O [cytoplasm] + KLMA 70117 translocate 3 [cytoplasm] => KLMA_70117 [endoplasmic reticulum] + KLMA_70117_sp [endoplasmic reticulum]. KLMA_70117 Signal peptidase, no gene assigned.
- KLMA_70117_sp [endoplasmic reticulum] => KLMA 70117 sp [cytoplasm]. KLMA_70117_export sp to cytosol, no gene assigned.
- 8 Ubiquitin for Transfer [cytoplasm] + KLMA_70117_DSB_misf_G5 [endoplasmic reticulum] => 8 Ubiquitin [cytoplasm] + KLMA 70117 DSB misf G6 [cytoplasm]. KLMA 70117 DSB ERADM sec Sbh1p Sss1p Ssh1p Cdc48p Ubx2p Ufd1p Npl4p complex, no gene assigned.
- 2 H2O [cytoplasm] + 2 GTP [cytoplasm] + KLMA 70117 DSB mature[Golgi] [Golgi] => 2 H+ [cytoplasm] + 2 phosphate [cytoplasm] + 2 GDP [cytoplasm] + KLMA 70117 DSB mature COPI G1 [cytoplasm]. KLMA 70117 DSB mature GLER COPI formation Arf1p Gea1p Gea2p Rer1p Erd2p Cop1p Sec26p Sec27p Sec21p Ret2p Sec28p Ret3p, no gene assigned.
- KLMA 70117 DSB mature COPI G1 [cytoplasm] => KLMA_70117_mature [endoplasmic reticulum]. KLMA 70117 DSB mature GLER COPI uncoating and fission Rer1p Ret2p Cop1p Sec27p Sec21p Bet1p, no gene assigned.
- H2O [cytoplasm] + KLMA 70241 translocate 3 [cytoplasm] => KLMA_70241 [endoplasmic reticulum] + KLMA_70241_sp [endoplasmic reticulum]. KLMA_70241 Signal peptidase, no gene assigned.
- dolichyl D-mannosyl phosphate [endoplasmic reticulum] + KLMA_70241 [endoplasmic reticulum] => dolichyl phosphate[endoplasmic reticulum] + KLMA_70241_OG_M1 [endoplasmic reticulum]. KLMA_70241_OG_EROG_Pmt2p_Pmt5p_Pmt1p_Pmt6p_Pmt4p_Pmt3p_complex ER O-glycosylation, no gene assigned.
- 14 H2O[endoplasmic reticulum] + 14 ATP [endoplasmic reticulum] + KLMA_70241_OG_M1 [endoplasmic reticulum] => 14 H+[endoplasmic reticulum] + 14 phosphate [endoplasmic reticulum] + 14 ADP [endoplasmic reticulum] + KLMA_70241_OG_M1_misf [endoplasmic reticulum]. KLMA 70241 OG M1 ERAD misfold sec Kar2p complex, no gene assigned.
- H2O[endoplasmic reticulum] + GTP [endoplasmic reticulum] + KLMA_70241_OG_M1 [endoplasmic reticulum] => H+[endoplasmic reticulum] + GDP [endoplasmic reticulum] + phosphate [endoplasmic reticulum] + KLMA_70241_OG_M1_COP_coated [endoplasmic reticulum]. KLMA_70241_OG_M1_COPII_TransM_ERGL1B_sec_Sec12p_Sar1p_Sec23p_Sec24p_Bet1p_Bos1p_complex Pre budding complex forming for soluble proteins, no gene assigned.
- KLMA_70241_OG_M1_COP_coated [endoplasmic reticulum] => KLMA 70241 OG M1 COP coated [cytoplasm]. KLMA_70241_OG_M1_COPII_common_ERGLA_Sec12p_Sar1p_Sec23p_Sec24p_Erv29p COPII formation, no gene assigned.
- H2O [cytoplasm] + GTP [cytoplasm] + KLMA 70241 OG M1 COP coated [cytoplasm] => H+ [cytoplasm] + phosphate [cytoplasm] + GDP [cytoplasm] + KLMA 70241 OG M1[Golgi] [Golgi]. KLMA_70241_OG_M1_COPII_common_ERGLA_Ypt1p_Uso1p_bug1p_Bet3p_Bet5p_Trs20p_Trs23p_Trs31p_Trs33p COPII fusion, no gene assigned.
- KLMA_70241_sp [endoplasmic reticulum] => KLMA 70241 sp [cytoplasm]. KLMA_70241_export sp to cytosol, no gene assigned.
- 8 Ubiquitin for Transfer [cytoplasm] + KLMA_70241_OG_M1_misf_G5 [endoplasmic reticulum] => 8 Ubiquitin [cytoplasm] + KLMA 70241 OG M1 misf G6 [cytoplasm]. KLMA_70241_OG_M1_Survaliancecplx formation of misfoled protein_Yos9p_Hrd1p_Hrd3p, no gene assigned.
- KLMA 70241 OG M1 misf G6 [cytoplasm] => D-mannose [endoplasmic reticulum] + KLMA 70241 misfolding [cytoplasm]. KLMA 70241 OG M1 ERAD sec Dsk2p Rad23p Png1p Uba1p complex, no gene assigned.
- 8 ATP [cytoplasm] + 8 H2O [cytoplasm] + KLMA 70250 translocate 3 [cytoplasm] => 8 H+ [cytoplasm] + 8 ADP [cytoplasm] + 8 phosphate [cytoplasm] + KLMA_70250 [endoplasmic reticulum]. KLMA_70250_Post_translation_PSTA_sec_BIP_NEFS_complex, no gene assigned.
- 8 H2O[endoplasmic reticulum] + 8 ATP [endoplasmic reticulum] + KLMA_70250 [endoplasmic reticulum] => 8 H+[endoplasmic reticulum] + 8 phosphate [endoplasmic reticulum] + 8 ADP [endoplasmic reticulum] + KLMA_70250_misf [endoplasmic reticulum]. KLMA 70250 ERAD misfold sec Kar2p complex, no gene assigned.
- H2O[endoplasmic reticulum] + GTP [endoplasmic reticulum] + KLMA_70250 [endoplasmic reticulum] => H+[endoplasmic reticulum] + GDP [endoplasmic reticulum] + phosphate [endoplasmic reticulum] + KLMA_70250_COP_coated [endoplasmic reticulum]. KLMA_70250_s_COPII_normal_ERGL1A_sec_Sec12p_Sar1p_Sec23p_Sec24p_Erv29p_Bet1p_Bos1p_complex Pre budding complex forming for soluble proteins, no gene assigned.
- KLMA_70250_COP_coated [endoplasmic reticulum] => KLMA 70250 COP coated [cytoplasm]. KLMA_70250_COPII_common_ERGLA_Sec12p_Sar1p_Sec23p_Sec24p_Erv29p COPII formation, no gene assigned.
- H2O [cytoplasm] + GTP [cytoplasm] + KLMA 70250 COP coated [cytoplasm] => H+ [cytoplasm] + phosphate [cytoplasm] + GDP [cytoplasm] + KLMA_70250[Golgi] [Golgi]. KLMA_70250_COPII_common_ERGLA_Ypt1p_Uso1p_bug1p_Bet3p_Bet5p_Trs20p_Trs23p_Trs31p_Trs33p COPII fusion, no gene assigned.
- 8 Ubiquitin for Transfer [cytoplasm] + KLMA_70250_misf_G5 [endoplasmic reticulum] => 8 Ubiquitin [cytoplasm] + KLMA 70250 misf G6 [cytoplasm]. KLMA_70250_Survaliancecplx formation of misfoled protein_Yos9p_Hrd1p_Hrd3p, no gene assigned.
- H2O [cytoplasm] + GTP [cytoplasm] + KLMA 70250 mature[Golgi] [Golgi] => H+ [cytoplasm] + phosphate [cytoplasm] + GDP [cytoplasm] + KLMA_70250_folding [cell envelope]. KLMA 70250 mature LDSV Arf1p Sec3p Sec5p Sec6p Sec8p Sec10p Sec15p Exo70p Exo84p Sec4p Chc1p Clc1p, no gene assigned.
- 11 ATP [cytoplasm] + 11 H2O [cytoplasm] + KLMA 70279 translocate 3 [cytoplasm] => 11 H+ [cytoplasm] + 11 ADP [cytoplasm] + 11 phosphate [cytoplasm] + KLMA_70279 [endoplasmic reticulum]. KLMA_70279_Post_translation_PSTA_sec_BIP_NEFS_complex, no gene assigned.
- 11 H2O[endoplasmic reticulum] + 11 ATP [endoplasmic reticulum] + KLMA_70279 [endoplasmic reticulum] => 11 H+[endoplasmic reticulum] + 11 phosphate [endoplasmic reticulum] + 11 ADP [endoplasmic reticulum] + KLMA_70279_misf [endoplasmic reticulum]. KLMA 70279 ERAD misfold sec Kar2p complex, no gene assigned.
- H2O[endoplasmic reticulum] + GTP [endoplasmic reticulum] + KLMA_70279 [endoplasmic reticulum] => H+[endoplasmic reticulum] + GDP [endoplasmic reticulum] + phosphate [endoplasmic reticulum] + KLMA_70279_COP_coated [endoplasmic reticulum]. KLMA_70279_s_COPII_normal_ERGL1A_sec_Sec12p_Sar1p_Sec23p_Sec24p_Erv29p_Bet1p_Bos1p_complex Pre budding complex forming for soluble proteins, no gene assigned.
- KLMA_70279_COP_coated [endoplasmic reticulum] => KLMA 70279 COP coated [cytoplasm]. KLMA_70279_COPII_common_ERGLA_Sec12p_Sar1p_Sec23p_Sec24p_Erv29p COPII formation, no gene assigned.
- H2O [cytoplasm] + GTP [cytoplasm] + KLMA 70279 COP coated [cytoplasm] => H+ [cytoplasm] + phosphate [cytoplasm] + GDP [cytoplasm] + KLMA_70279[Golgi] [Golgi]. KLMA_70279_COPII_common_ERGLA_Ypt1p_Uso1p_bug1p_Bet3p_Bet5p_Trs20p_Trs23p_Trs31p_Trs33p COPII fusion, no gene assigned.
- 8 Ubiquitin for Transfer [cytoplasm] + KLMA_70279_misf_G5 [endoplasmic reticulum] => 8 Ubiquitin [cytoplasm] + KLMA 70279 misf G6 [cytoplasm]. KLMA_70279_Survaliancecplx formation of misfoled protein_Yos9p_Hrd1p_Hrd3p, no gene assigned.
- H2O [cytoplasm] + GTP [cytoplasm] + KLMA 70279 mature[Golgi] [Golgi] => H+ [cytoplasm] + phosphate [cytoplasm] + GDP [cytoplasm] + KLMA_70279_folding [cell envelope]. KLMA 70279 mature LDSV Arf1p Sec3p Sec5p Sec6p Sec8p Sec10p Sec15p Exo70p Exo84p Sec4p Chc1p Clc1p, no gene assigned.
- H2O [cytoplasm] + KLMA 70367 translocate 3 [cytoplasm] => KLMA_70367 [endoplasmic reticulum] + KLMA_70367_sp [endoplasmic reticulum]. KLMA_70367 Signal peptidase, no gene assigned.
- 10.825 H2O[endoplasmic reticulum] + 10.825 ATP [endoplasmic reticulum] + KLMA_70367 [endoplasmic reticulum] => 10.825 H+[endoplasmic reticulum] + 10.825 phosphate [endoplasmic reticulum] + 10.825 ADP [endoplasmic reticulum] + KLMA_70367_Kar2ATPcplx [endoplasmic reticulum]. KLMA_70367_DSB_PDI_BIP_NEFS_complex Formation of folding complex with Kar2ATP and disulfide bond formation, no gene assigned.
- KLMA_70367_sp [endoplasmic reticulum] => KLMA 70367 sp [cytoplasm]. KLMA_70367_export sp to cytosol, no gene assigned.
- 8 Ubiquitin for Transfer [cytoplasm] + KLMA_70367_DSB_OG_M1_M9_misf_G5 [endoplasmic reticulum] => 8 Ubiquitin [cytoplasm] + KLMA 70367 DSB OG M1 M9 misf G6 [cytoplasm]. KLMA_70367_DSB_OG_M1_M9_Survaliancecplx formation of misfoled protein_Yos9p_Hrd1p_Hrd3p, no gene assigned.
- KLMA 70367 DSB OG M1 M9 misf G6 [cytoplasm] => 8 N-acetyl-alpha-D-glucosamine 1-phosphate [cytoplasm] + 29 D-mannose [endoplasmic reticulum] + KLMA 70367 misfolding [cytoplasm]. KLMA 70367 DSB OG M1 M9 ERAD sec Dsk2p Rad23p Png1p Uba1p complex, no gene assigned.
- 2 H2O [cytoplasm] + 2 GTP [cytoplasm] + KLMA 70367 DSB OG M1 M8 GNG G4 GOG G2 mature[Golgi] [Golgi] => 2 H+ [cytoplasm] + 2 phosphate [cytoplasm] + 2 GDP [cytoplasm] + KLMA 70367 DSB OG M1 M8 GNG G4 GOG G2 mature COPI G1 [cytoplasm]. KLMA 70367 DSB OG M1 M8 GNG G4 GOG G2 mature GLER COPI formation Arf1p Gea1p Gea2p Rer1p Erd2p Cop1p Sec26p Sec27p Sec21p Ret2p Sec28p Ret3p, no gene assigned.
- KLMA 70367 DSB OG M1 M8 GNG G4 GOG G2 mature COPI G1 [cytoplasm] => KLMA_70367_mature [endoplasmic reticulum]. KLMA 70367 DSB OG M1 M8 GNG G4 GOG G2 mature GLER COPI uncoating and fission Rer1p Ret2p Cop1p Sec27p Sec21p Bet1p, no gene assigned.
- KLMA_70367_mature [endoplasmic reticulum] => KLMA_70367_folding [endoplasmic reticulum membrane]. KLMA_70367_DSB_OG_M1_M8_GNG_G4_GOG_G2_mature_GLER3_final demand, no gene assigned.
- H2O [cytoplasm] + KLMA 70378 translocate 3 [cytoplasm] => KLMA_70378 [endoplasmic reticulum] + KLMA_70378_sp [endoplasmic reticulum]. KLMA_70378 Signal peptidase, no gene assigned.
- dolichyl D-mannosyl phosphate [endoplasmic reticulum] + KLMA_70378 [endoplasmic reticulum] => dolichyl phosphate[endoplasmic reticulum] + KLMA_70378_OG_M1 [endoplasmic reticulum]. KLMA_70378_OG_EROG_Pmt2p_Pmt5p_Pmt1p_Pmt6p_Pmt4p_Pmt3p_complex ER O-glycosylation, no gene assigned.
- 10 H2O[endoplasmic reticulum] + 10 ATP [endoplasmic reticulum] + KLMA_70378_OG_M1 [endoplasmic reticulum] => 10 H+[endoplasmic reticulum] + 10 phosphate [endoplasmic reticulum] + 10 ADP [endoplasmic reticulum] + KLMA_70378_OG_M1_misf [endoplasmic reticulum]. KLMA 70378 OG M1 ERAD misfold sec Kar2p complex, no gene assigned.
- H2O[endoplasmic reticulum] + GTP [endoplasmic reticulum] + KLMA_70378_OG_M1 [endoplasmic reticulum] => H+[endoplasmic reticulum] + GDP [endoplasmic reticulum] + phosphate [endoplasmic reticulum] + KLMA_70378_OG_M1_COP_coated [endoplasmic reticulum]. KLMA_70378_OG_M1_s_COPII_normal_ERGL1A_sec_Sec12p_Sar1p_Sec23p_Sec24p_Erv29p_Bet1p_Bos1p_complex Pre budding complex forming for soluble proteins, no gene assigned.
- KLMA_70378_OG_M1_COP_coated [endoplasmic reticulum] => KLMA 70378 OG M1 COP coated [cytoplasm]. KLMA_70378_OG_M1_COPII_common_ERGLA_Sec12p_Sar1p_Sec23p_Sec24p_Erv29p COPII formation, no gene assigned.
- H2O [cytoplasm] + GTP [cytoplasm] + KLMA 70378 OG M1 COP coated [cytoplasm] => H+ [cytoplasm] + phosphate [cytoplasm] + GDP [cytoplasm] + KLMA 70378 OG M1[Golgi] [Golgi]. KLMA_70378_OG_M1_COPII_common_ERGLA_Ypt1p_Uso1p_bug1p_Bet3p_Bet5p_Trs20p_Trs23p_Trs31p_Trs33p COPII fusion, no gene assigned.
- KLMA_70378_sp [endoplasmic reticulum] => KLMA 70378 sp [cytoplasm]. KLMA_70378_export sp to cytosol, no gene assigned.
- 8 Ubiquitin for Transfer [cytoplasm] + KLMA_70378_OG_M1_misf_G5 [endoplasmic reticulum] => 8 Ubiquitin [cytoplasm] + KLMA 70378 OG M1 misf G6 [cytoplasm]. KLMA_70378_OG_M1_Survaliancecplx formation of misfoled protein_Yos9p_Hrd1p_Hrd3p, no gene assigned.
- KLMA 70378 OG M1 misf G6 [cytoplasm] => D-mannose [endoplasmic reticulum] + KLMA 70378 misfolding [cytoplasm]. KLMA 70378 OG M1 ERAD sec Dsk2p Rad23p Png1p Uba1p complex, no gene assigned.
- H2O [cytoplasm] + KLMA 80067 translocate 3 [cytoplasm] => KLMA_80067 [endoplasmic reticulum] + KLMA_80067_sp [endoplasmic reticulum]. KLMA_80067 Signal peptidase, no gene assigned.
- 2 H2O[endoplasmic reticulum] + 2 ATP [endoplasmic reticulum] + KLMA_80067 [endoplasmic reticulum] => 2 H+[endoplasmic reticulum] + 2 phosphate [endoplasmic reticulum] + 2 ADP [endoplasmic reticulum] + KLMA_80067_misf [endoplasmic reticulum]. KLMA 80067 ERAD misfold sec Kar2p complex, no gene assigned.
- H2O[endoplasmic reticulum] + GTP [endoplasmic reticulum] + KLMA_80067 [endoplasmic reticulum] => H+[endoplasmic reticulum] + GDP [endoplasmic reticulum] + phosphate [endoplasmic reticulum] + KLMA_80067_COP_coated [endoplasmic reticulum]. KLMA_80067_COPII_TransM_ERGL1B_sec_Sec12p_Sar1p_Sec23p_Sec24p_Bet1p_Bos1p_complex Pre budding complex forming for soluble proteins, no gene assigned.
- KLMA_80067_COP_coated [endoplasmic reticulum] => KLMA 80067 COP coated [cytoplasm]. KLMA_80067_COPII_common_ERGLA_Sec12p_Sar1p_Sec23p_Sec24p_Erv29p COPII formation, no gene assigned.
- H2O [cytoplasm] + GTP [cytoplasm] + KLMA 80067 COP coated [cytoplasm] => H+ [cytoplasm] + phosphate [cytoplasm] + GDP [cytoplasm] + KLMA_80067[Golgi] [Golgi]. KLMA_80067_COPII_common_ERGLA_Ypt1p_Uso1p_bug1p_Bet3p_Bet5p_Trs20p_Trs23p_Trs31p_Trs33p COPII fusion, no gene assigned.
- KLMA_80067_sp [endoplasmic reticulum] => KLMA 80067 sp [cytoplasm]. KLMA_80067_export sp to cytosol, no gene assigned.
- 8 Ubiquitin for Transfer [cytoplasm] + KLMA_80067_misf_G5 [endoplasmic reticulum] => 8 Ubiquitin [cytoplasm] + KLMA 80067 misf G6 [cytoplasm]. KLMA_80067_ERADM_sec_Sbh1p_Sss1p_Ssh1p_Cdc48p_Ubx2p_Ufd1p_Npl4p_complex, no gene assigned.
- 2 H2O [cytoplasm] + 2 GTP [cytoplasm] + KLMA 80067 mature[Golgi] [Golgi] => 2 H+ [cytoplasm] + 2 phosphate [cytoplasm] + 2 GDP [cytoplasm] + KLMA 80067 mature COPI G1 [cytoplasm]. KLMA 80067 mature GLER COPI formation Arf1p Gea1p Gea2p Rer1p Erd2p Cop1p Sec26p Sec27p Sec21p Ret2p Sec28p Ret3p, no gene assigned.
- KLMA 80067 mature COPI G1 [cytoplasm] => KLMA_80067_mature [endoplasmic reticulum]. KLMA 80067 mature GLER COPI uncoating and fission Rer1p Ret2p Cop1p Sec27p Sec21p Bet1p, no gene assigned.
- KLMA_80067_mature [endoplasmic reticulum] => KLMA_80067_folding [endoplasmic reticulum membrane]. KLMA_80067_mature_GLER3_final demand, no gene assigned.
- 8 ATP [cytoplasm] + 8 H2O [cytoplasm] + KLMA 80182 translocate 3 [cytoplasm] => 8 H+ [cytoplasm] + 8 ADP [cytoplasm] + 8 phosphate [cytoplasm] + KLMA_80182 [endoplasmic reticulum]. KLMA_80182_Post_translation_PSTA_sec_BIP_NEFS_complex, no gene assigned.
- 8 H2O[endoplasmic reticulum] + 8 ATP [endoplasmic reticulum] + KLMA_80182 [endoplasmic reticulum] => 8 H+[endoplasmic reticulum] + 8 phosphate [endoplasmic reticulum] + 8 ADP [endoplasmic reticulum] + KLMA_80182_misf [endoplasmic reticulum]. KLMA 80182 ERAD misfold sec Kar2p complex, no gene assigned.
- H2O[endoplasmic reticulum] + GTP [endoplasmic reticulum] + KLMA_80182 [endoplasmic reticulum] => H+[endoplasmic reticulum] + GDP [endoplasmic reticulum] + phosphate [endoplasmic reticulum] + KLMA_80182_COP_coated [endoplasmic reticulum]. KLMA_80182_COPII_TransM_ERGL1B_sec_Sec12p_Sar1p_Sec23p_Sec24p_Bet1p_Bos1p_complex Pre budding complex forming for soluble proteins, no gene assigned.
- KLMA_80182_COP_coated [endoplasmic reticulum] => KLMA 80182 COP coated [cytoplasm]. KLMA_80182_COPII_common_ERGLA_Sec12p_Sar1p_Sec23p_Sec24p_Erv29p COPII formation, no gene assigned.
- H2O [cytoplasm] + GTP [cytoplasm] + KLMA 80182 COP coated [cytoplasm] => H+ [cytoplasm] + phosphate [cytoplasm] + GDP [cytoplasm] + KLMA_80182[Golgi] [Golgi]. KLMA_80182_COPII_common_ERGLA_Ypt1p_Uso1p_bug1p_Bet3p_Bet5p_Trs20p_Trs23p_Trs31p_Trs33p COPII fusion, no gene assigned.
- 8 Ubiquitin for Transfer [cytoplasm] + KLMA_80182_misf_G5 [endoplasmic reticulum] => 8 Ubiquitin [cytoplasm] + KLMA 80182 misf G6 [cytoplasm]. KLMA_80182_Survaliancecplx formation of misfoled protein_Yos9p_Hrd1p_Hrd3p, no gene assigned.
- H2O [cytoplasm] + GTP [cytoplasm] + KLMA 80182 mature[Golgi] [Golgi] => H+ [cytoplasm] + phosphate [cytoplasm] + GDP [cytoplasm] + KLMA_80182_folding [cell envelope]. KLMA 80182 mature LDSV Arf1p Sec3p Sec5p Sec6p Sec8p Sec10p Sec15p Exo70p Exo84p Sec4p Chc1p Clc1p, no gene assigned.
- H2O [cytoplasm] + KLMA 80362 translocate 3 [cytoplasm] => KLMA_80362 [endoplasmic reticulum] + KLMA_80362_sp [endoplasmic reticulum]. KLMA_80362 Signal peptidase, no gene assigned.
- KLMA_80362_sp [endoplasmic reticulum] => KLMA 80362 sp [cytoplasm]. KLMA_80362_export sp to cytosol, no gene assigned.
- 8 Ubiquitin for Transfer [cytoplasm] + KLMA_80362_GPI_G6_misf_G5 [endoplasmic reticulum] => 8 Ubiquitin [cytoplasm] + KLMA 80362 GPI G6 misf G6 [cytoplasm]. KLMA 80362 GPI G6 ERADM sec Sbh1p Sss1p Ssh1p Cdc48p Ubx2p Ufd1p Npl4p complex, no gene assigned.
- 2 H2O [cytoplasm] + 2 GTP [cytoplasm] + KLMA 80362 GPI G6 mature[Golgi] [Golgi] => 2 H+ [cytoplasm] + 2 phosphate [cytoplasm] + 2 GDP [cytoplasm] + KLMA 80362 GPI G6 mature COPI G1 [cytoplasm]. KLMA 80362 GPI G6 mature GLER COPI formation Arf1p Gea1p Gea2p Rer1p Erd2p Cop1p Sec26p Sec27p Sec21p Ret2p Sec28p Ret3p, no gene assigned.
- KLMA 80362 GPI G6 mature COPI G1 [cytoplasm] => KLMA_80362_mature [endoplasmic reticulum]. KLMA 80362 GPI G6 mature GLER COPI uncoating and fission Rer1p Ret2p Cop1p Sec27p Sec21p Bet1p, no gene assigned.
- KLMA 10022 peptide [cytoplasm] => KLMA 10022 peptide [nucleus]. Importing KLMA_10022 into n, no gene assigned.
- KLMA 10022 subunit [nucleus] => KLMA 10022 subunit [cytoplasm]. export KLMA_10022 subunit from n, no gene assigned.
- KLMA 10031 peptide [cytoplasm] => KLMA 10031 peptide [nucleus]. Importing KLMA_10031 into n, no gene assigned.
- KLMA 10031 subunit [nucleus] => KLMA 10031 subunit [cytoplasm]. export KLMA_10031 subunit from n, no gene assigned.
- H2O [cytoplasm] + KLMA 10063 translocate 3 [cytoplasm] => KLMA_10063 [endoplasmic reticulum] + KLMA_10063_sp [endoplasmic reticulum]. KLMA_10063 Signal peptidase, no gene assigned.
- 2 Glucose(3)Mannose(9)GlucoseNAc(2)-PP-dolichol [endoplasmic reticulum] + KLMA_10063 [endoplasmic reticulum] => 2 dolichyl phosphate[endoplasmic reticulum] + KLMA_10063_G3M9 [endoplasmic reticulum]. KLMA_10063_ERNG_NG_OSTC_complex ER N-glycosylation, no gene assigned.
- 2 H2O[endoplasmic reticulum] + KLMA_10063_G3M9 [endoplasmic reticulum] => 2 D-glucose[endoplasmic reticulum] + KLMA_10063_G2M9 [endoplasmic reticulum]. KLMA_10063_ERNG_FLI_NG_Cwh41p_complex ER Glycan trimming I, no gene assigned.
- 2 H2O[endoplasmic reticulum] + KLMA_10063_G2M9 [endoplasmic reticulum] => 2 D-glucose[endoplasmic reticulum] + KLMA_10063_G1M9 [endoplasmic reticulum]. KLMA_10063_ERNG_FLII_NG_Rot2p_complex ER Glycan trimming II, no gene assigned.
- 2 H2O[endoplasmic reticulum] + KLMA_10063_G1M9 [endoplasmic reticulum] => 2 D-glucose[endoplasmic reticulum] + KLMA_10063_M9 [endoplasmic reticulum]. KLMA_10063_ERNG_FLIII_NG_Rot2p_complex ER Glycan trimming III, no gene assigned.
- 2 H2O[endoplasmic reticulum] + KLMA_10063_M9 [endoplasmic reticulum] => 2 D-mannose [endoplasmic reticulum] + KLMA_10063_M8 [endoplasmic reticulum]. KLMA_10063_ERNG_FLIV_NG_Mns1p_complex ER demanosylation I, no gene assigned.
- H2O[endoplasmic reticulum] + GTP [endoplasmic reticulum] + KLMA_10063_M8 [endoplasmic reticulum] => H+[endoplasmic reticulum] + GDP [endoplasmic reticulum] + phosphate [endoplasmic reticulum] + KLMA_10063_M8_COP_coated [endoplasmic reticulum]. KLMA_10063_M8_COPII_TransM_ERGL1B_sec_Sec12p_Sar1p_Sec23p_Sec24p_Bet1p_Bos1p_complex Pre budding complex forming for soluble proteins, no gene assigned.
- KLMA_10063_M8_COP_coated [endoplasmic reticulum] => KLMA 10063 M8 COP coated [cytoplasm]. KLMA_10063_M8_COPII_common_ERGLA_Sec12p_Sar1p_Sec23p_Sec24p_Erv29p COPII formation, no gene assigned.
- H2O [cytoplasm] + GTP [cytoplasm] + KLMA 10063 M8 COP coated [cytoplasm] => H+ [cytoplasm] + phosphate [cytoplasm] + GDP [cytoplasm] + KLMA 10063 M8[Golgi] [Golgi]. KLMA_10063_M8_COPII_common_ERGLA_Ypt1p_Uso1p_bug1p_Bet3p_Bet5p_Trs20p_Trs23p_Trs31p_Trs33p COPII fusion, no gene assigned.
- 8 H2O[endoplasmic reticulum] + 8 ATP [endoplasmic reticulum] + KLMA_10063_M9 [endoplasmic reticulum] => 8 H+[endoplasmic reticulum] + 8 phosphate [endoplasmic reticulum] + 8 ADP [endoplasmic reticulum] + KLMA_10063_M9_misf [endoplasmic reticulum]. KLMA 10063 M9 ERAD misfold sec Kar2p complex, no gene assigned.
- KLMA_10063_sp [endoplasmic reticulum] => KLMA 10063 sp [cytoplasm]. KLMA_10063_export sp to cytosol, no gene assigned.
- 8 Ubiquitin for Transfer [cytoplasm] + KLMA_10063_M9_misf_G5 [endoplasmic reticulum] => 8 Ubiquitin [cytoplasm] + KLMA 10063 M9 misf G6 [cytoplasm]. KLMA_10063_M9_Survaliancecplx formation of misfoled protein_Yos9p_Hrd1p_Hrd3p, no gene assigned.
- KLMA 10063 M9 misf G6 [cytoplasm] => 4 N-acetyl-alpha-D-glucosamine 1-phosphate [cytoplasm] + 14 D-mannose [endoplasmic reticulum] + KLMA 10063 misfolding [cytoplasm]. KLMA 10063 M9 ERAD sec Dsk2p Rad23p Png1p Uba1p complex, no gene assigned.
- KLMA 10063 M8 GNG G4 mature[Golgi] [Golgi] => KLMA 10063 folding [nucleus]. KLMA 10063 M8 GNG G4 mature transportFromGolgiToOthercompartment, no gene assigned.
- KLMA 10085 peptide [cytoplasm] => KLMA 10085 peptide [nucleus]. Importing KLMA_10085 into n, no gene assigned.
- KLMA 10085 subunit [nucleus] => KLMA 10085 subunit [cytoplasm]. export KLMA_10085 subunit from n, no gene assigned.
- KLMA 10209 peptide [cytoplasm] => KLMA 10209 peptide [nucleus]. Importing KLMA_10209 into n, no gene assigned.
- KLMA 10209 subunit [nucleus] => KLMA 10209 subunit [cytoplasm]. export KLMA_10209 subunit from n, no gene assigned.
- KLMA 10262 peptide [cytoplasm] => KLMA 10262 peptide [nucleus]. Importing KLMA_10262 into n, no gene assigned.
- KLMA 10262 subunit [nucleus] => KLMA 10262 subunit [cytoplasm]. export KLMA_10262 subunit from n, no gene assigned.
- KLMA 10302 peptide [cytoplasm] => KLMA 10302 peptide [nucleus]. Importing KLMA_10302 into n, no gene assigned.
- KLMA 10302 subunit [nucleus] => KLMA 10302 subunit [cytoplasm]. export KLMA_10302 subunit from n, no gene assigned.
- KLMA 10334 peptide [cytoplasm] => KLMA 10334 peptide [nucleus]. Importing KLMA_10334 into n, no gene assigned.
- KLMA 10334 subunit [nucleus] => KLMA 10334 subunit [cytoplasm]. export KLMA_10334 subunit from n, no gene assigned.
- KLMA 10349 peptide [cytoplasm] => KLMA 10349 peptide [nucleus]. Importing KLMA_10349 into n, no gene assigned.
- KLMA 10349 subunit [nucleus] => KLMA 10349 subunit [cytoplasm]. export KLMA_10349 subunit from n, no gene assigned.
- KLMA 10388 peptide [cytoplasm] => KLMA 10388 peptide [nucleus]. Importing KLMA_10388 into n, no gene assigned.
- KLMA 10388 subunit [nucleus] => KLMA 10388 subunit [cytoplasm]. export KLMA_10388 subunit from n, no gene assigned.
- KLMA 10405 peptide [cytoplasm] => KLMA 10405 peptide [nucleus]. Importing KLMA_10405 into n, no gene assigned.
- KLMA 10405 subunit [nucleus] => KLMA 10405 subunit [cytoplasm]. export KLMA_10405 subunit from n, no gene assigned.
- KLMA 10418 peptide [cytoplasm] => KLMA 10418 peptide [nucleus]. Importing KLMA_10418 into n, no gene assigned.
- KLMA 10418 subunit [nucleus] => KLMA 10418 subunit [cytoplasm]. export KLMA_10418 subunit from n, no gene assigned.
- KLMA 10484 peptide [cytoplasm] => KLMA 10484 peptide [nucleus]. Importing KLMA_10484 into n, no gene assigned.
- KLMA 10484 subunit [nucleus] => KLMA 10484 subunit [cytoplasm]. export KLMA_10484 subunit from n, no gene assigned.
- 6 ATP [cytoplasm] + 6 H2O [cytoplasm] + KLMA 10595 translocate 3 [cytoplasm] => 6 H+ [cytoplasm] + 6 ADP [cytoplasm] + 6 phosphate [cytoplasm] + KLMA_10595 [endoplasmic reticulum]. KLMA_10595_Post_translation_PSTA_sec_BIP_NEFS_complex, no gene assigned.
- 6 H2O[endoplasmic reticulum] + 6 ATP [endoplasmic reticulum] + KLMA_10595 [endoplasmic reticulum] => 6 H+[endoplasmic reticulum] + 6 phosphate [endoplasmic reticulum] + 6 ADP [endoplasmic reticulum] + KLMA_10595_misf [endoplasmic reticulum]. KLMA 10595 ERAD misfold sec Kar2p complex, no gene assigned.
- H2O[endoplasmic reticulum] + GTP [endoplasmic reticulum] + KLMA_10595 [endoplasmic reticulum] => H+[endoplasmic reticulum] + GDP [endoplasmic reticulum] + phosphate [endoplasmic reticulum] + KLMA_10595_COP_coated [endoplasmic reticulum]. KLMA_10595_s_COPII_normal_ERGL1A_sec_Sec12p_Sar1p_Sec23p_Sec24p_Erv29p_Bet1p_Bos1p_complex Pre budding complex forming for soluble proteins, no gene assigned.
- KLMA_10595_COP_coated [endoplasmic reticulum] => KLMA 10595 COP coated [cytoplasm]. KLMA_10595_COPII_common_ERGLA_Sec12p_Sar1p_Sec23p_Sec24p_Erv29p COPII formation, no gene assigned.
- H2O [cytoplasm] + GTP [cytoplasm] + KLMA 10595 COP coated [cytoplasm] => H+ [cytoplasm] + phosphate [cytoplasm] + GDP [cytoplasm] + KLMA_10595[Golgi] [Golgi]. KLMA_10595_COPII_common_ERGLA_Ypt1p_Uso1p_bug1p_Bet3p_Bet5p_Trs20p_Trs23p_Trs31p_Trs33p COPII fusion, no gene assigned.
- 8 Ubiquitin for Transfer [cytoplasm] + KLMA_10595_misf_G5 [endoplasmic reticulum] => 8 Ubiquitin [cytoplasm] + KLMA 10595 misf G6 [cytoplasm]. KLMA_10595_Survaliancecplx formation of misfoled protein_Yos9p_Hrd1p_Hrd3p, no gene assigned.
- KLMA 10595 mature[Golgi] [Golgi] => KLMA 10595 folding [cytoplasm]. KLMA 10595 mature transportFromGolgiToOthercompartment, no gene assigned.
- KLMA 10721 peptide [cytoplasm] => KLMA 10721 peptide [nucleus]. Importing KLMA_10721 into n, no gene assigned.
- KLMA 10721 subunit [nucleus] => KLMA 10721 subunit [cytoplasm]. export KLMA_10721 subunit from n, no gene assigned.
- KLMA 10791 peptide [cytoplasm] => KLMA 10791 peptide [nucleus]. Importing KLMA_10791 into n, no gene assigned.
- KLMA 10791 subunit [nucleus] => KLMA 10791 subunit [cytoplasm]. export KLMA_10791 subunit from n, no gene assigned.
- KLMA 20051 peptide [cytoplasm] => KLMA 20051 peptide [nucleus]. Importing KLMA_20051 into n, no gene assigned.
- KLMA 20051 subunit [nucleus] => KLMA 20051 subunit [cytoplasm]. export KLMA_20051 subunit from n, no gene assigned.
- KLMA 20126 peptide [cytoplasm] => KLMA 20126 peptide [nucleus]. Importing KLMA_20126 into n, no gene assigned.
- KLMA 20126 subunit [nucleus] => KLMA 20126 subunit [cytoplasm]. export KLMA_20126 subunit from n, no gene assigned.
- KLMA 20128 peptide [cytoplasm] => KLMA 20128 peptide [nucleus]. Importing KLMA_20128 into n, no gene assigned.
- KLMA 20128 subunit [nucleus] => KLMA 20128 subunit [cytoplasm]. export KLMA_20128 subunit from n, no gene assigned.
- KLMA 20139 peptide [cytoplasm] => KLMA 20139 peptide [nucleus]. Importing KLMA_20139 into n, no gene assigned.
- KLMA 20139 subunit [nucleus] => KLMA 20139 subunit [cytoplasm]. export KLMA_20139 subunit from n, no gene assigned.
- KLMA 20147 peptide [cytoplasm] => KLMA 20147 peptide [nucleus]. Importing KLMA_20147 into n, no gene assigned.
- KLMA 20147 subunit [nucleus] => KLMA 20147 subunit [cytoplasm]. export KLMA_20147 subunit from n, no gene assigned.
- KLMA 20159 peptide [cytoplasm] => KLMA 20159 peptide [nucleus]. Importing KLMA_20159 into n, no gene assigned.
- KLMA 20159 subunit [nucleus] => KLMA 20159 subunit [cytoplasm]. export KLMA_20159 subunit from n, no gene assigned.
- KLMA 20173 peptide [cytoplasm] => KLMA 20173 peptide [nucleus]. Importing KLMA_20173 into n, no gene assigned.
- KLMA 20173 subunit [nucleus] => KLMA 20173 subunit [cytoplasm]. export KLMA_20173 subunit from n, no gene assigned.
- KLMA 20192 peptide [cytoplasm] => KLMA 20192 peptide [nucleus]. Importing KLMA_20192 into n, no gene assigned.
- KLMA 20192 subunit [nucleus] => KLMA 20192 subunit [cytoplasm]. export KLMA_20192 subunit from n, no gene assigned.
- KLMA 20233 peptide [cytoplasm] => KLMA 20233 peptide [nucleus]. Importing KLMA_20233 into n, no gene assigned.
- KLMA 20233 subunit [nucleus] => KLMA 20233 subunit [cytoplasm]. export KLMA_20233 subunit from n, no gene assigned.
- KLMA 20302 peptide [cytoplasm] => KLMA 20302 peptide [nucleus]. Importing KLMA_20302 into n, no gene assigned.
- KLMA 20302 subunit [nucleus] => KLMA 20302 subunit [cytoplasm]. export KLMA_20302 subunit from n, no gene assigned.
- KLMA 20320 peptide [cytoplasm] => KLMA 20320 peptide [nucleus]. Importing KLMA_20320 into n, no gene assigned.
- KLMA 20320 subunit [nucleus] => KLMA 20320 subunit [cytoplasm]. export KLMA_20320 subunit from n, no gene assigned.
- KLMA 20359 peptide [cytoplasm] => KLMA 20359 peptide [nucleus]. Importing KLMA_20359 into n, no gene assigned.
- KLMA 20359 subunit [nucleus] => KLMA 20359 subunit [cytoplasm]. export KLMA_20359 subunit from n, no gene assigned.